filtered-Reactions.tbl (DriesClose/Validation-PaRMMoSaHN): D-galactose degradation I (Leloir pathway)
Organism: an organism or community that the file does not name
10 reactions and 4 genes.

1. UDPglucose 4-epimerase (rxn00214_c0), EC 5.1.3.2
   UDP-glucose <=> UDP-galactose  (cytosol)
   Genes: NOEMGP_01170
   MetaNetX MNXR105057

2. UDP-N-acetyl-D-glucosamine 4-epimerase (rxn00295_c0), EC 5.1.3.7
   UDP-N-acetylglucosamine <=> UDP-N-acetyl-D-galactosamine  (cytosol)
   Genes: NOEMGP_01170
   KEGG R00418; MetaNetX MNXR105027

3. alpha-D-Glucose 1-phosphate 1,6-phosphomutase (rxn00704_c0), EC 5.4.2.2, 2.7.5.1
   Glucose-1-phosphate <=> D-glucose-6-phosphate  (cytosol)
   Genes: NOEMGP_10765
   KEGG R08639; MetaNetX MNXR102548

4. D-Ribose 1,5-phosphomutase (rxn00778_c0), EC 5.4.2.7, 2.7.5.6
   Ribose 1-phosphate <=> ribose-5-phosphate  (cytosol)
   Genes: NOEMGP_05600 or NOEMGP_10765
   MetaNetX MNXR106810

5. D-glucose 1-epimerase (rxn01171_c0), EC 5.1.3.3
   D-Glucose <=> beta-D-Glucose  (cytosol)
   Genes: NOEMGP_01450

6. dTDPglucose 4-epimerase (rxn02138_c0), EC 5.1.3.2
   dTDPglucose <=> dTDP-galactose  (cytosol)
   Genes: NOEMGP_01170
   KEGG R02984; MetaNetX MNXR107867

7. alpha-D-Hexose 1-phosphate 1,6-phosphomutase (rxn02379_c0), EC 5.4.2.2, 2.7.5.1
   alpha-D-Hexose 1-phosphate <=> alpha-D-Hexose 6-phosphate  (cytosol)
   Genes: NOEMGP_10765
   KEGG R03319; MetaNetX MNXR108091

8. aldose-1-epimerase (rxn08582_c0), EC 5.1.3.3
   beta D-Galactose <=> Galactose  (cytosol)
   Genes: NOEMGP_01450
   MetaNetX MNXR99987

9. alpha-D-glucose 1,6-phosphomutase (rxn12204_c0), EC 5.4.2.2, 2.7.5.1
   Glucose-1-phosphate <=> beta-D-Glucose 6-phosphate  (cytosol)
   Genes: NOEMGP_10765

10. D-Ribose 1,5-phosphomutase (rxn15115_c0), EC 5.4.2.7, 2.7.5.6
   Ribose 1-phosphate <=> alpha-D-Ribose 5-phosphate  (cytosol)
   Genes: NOEMGP_05600 or NOEMGP_10765